Glutamate metabolism in an organism or community that the file does not name
Subsystem of P3_H7 (Mvgnu/glyclact), a genome-scale metabolic model of an organism or community that the file does not name. It holds 5 reactions and 9 genes.
The model file names no subsystems; reactions are grouped by the subsystem or pathway that their identifiers have in BiGG, VMH, KEGG or MetaCyc, so a group may be only a fragment of its pathway.

1. Glutamine synthetase, EC 6.3.1.2
   ATP + L-Glutamate + Ammonium => ADP + L-Glutamine + H+ + Phosphate  (cytosol)
   Genes: NDCMDGGI_01295 or NDCMDGGI_02565 or NDCMDGGI_02634

2. Glutaminase, EC 1.4.1.13, 1.4.7.1, 3.5.1.2, 3.5.1.38, 4.3.3.6, 6.3.4.2, 6.3.5.2, 6.3.5.4, 6.3.5.5
   L-Glutamine + H2O => L-Glutamate + Ammonium  (cytosol)
   Genes: NDCMDGGI_01945 or NDCMDGGI_02065

3. Glutamate dehydrogenase (NADP), EC 1.4.1.13, 1.4.1.3, 1.4.1.4
   L-Glutamate + H2O + Nicotinamide adenine dinucleotide phosphate <=> 2-Oxoglutarate + H+ + Nicotinamide adenine dinucleotide phosphate - reduced + Ammonium  (cytosol)
   Genes: NDCMDGGI_00466 and NDCMDGGI_00467

4. Glutamate synthase  NADH2, EC 1.4.1.14
   2-Oxoglutarate + L-Glutamine + H+ + Nicotinamide adenine dinucleotide - reduced => 2 L-Glutamate + Nicotinamide adenine dinucleotide  (cytosol)
   Genes: NDCMDGGI_00467 or NDCMDGGI_02562

5. Glutamate synthase (NADPH), EC 1.4.1.13
   2-Oxoglutarate + L-Glutamine + H+ + Nicotinamide adenine dinucleotide phosphate - reduced => 2 L-Glutamate + Nicotinamide adenine dinucleotide phosphate  (cytosol)
   Genes: NDCMDGGI_00467 or NDCMDGGI_02564 or (NDCMDGGI_00466 and NDCMDGGI_00467)